# Metabolic pathways - Sphingomonas panacisoli (part 6 of 7)
KEGG pathway spai01100
Organism: Sphingomonas panacisoli (Prokaryotes > Bacteria > Alphaproteobacteria > Sphingomonas)
Genes are placed on KEGG's reference pathway by orthology. The organism may not use every step.
Only part of this genome's gene assignments is listed here.

Further reactions:
- 2-Methylpropanoyl-CoA <=> [Dihydrolipoyllysine-residue (2-methylpropanoyl)transferase] S-(2-methylpropanoyl)dihydrolipoyllysine. 2-Methylpropanoyl-CoA + Enzyme N6-(dihydrolipoyl)lysine <=> CoA + [Dihydrolipoyllysine-residue (2-methylpropanoyl)transferase] S-(2-methylpropanoyl)dihydrolipoyllysine (R02662, EC 2.3.1.168). Catalysed by 2-oxoisovalerate dehydrogenase E2 component (dihydrolipoyl transacylase): FPZ24_00170.
- Phenylpyruvate <=> 2-Hydroxyphenylacetate. Phenylpyruvate + Oxygen <=> 2-Hydroxyphenylacetate + CO2 (R01372, EC 1.13.11.27). Catalysed by 4-hydroxyphenylpyruvate dioxygenase: hppD.
- 2-Phenylacetamide <=> Phenylacetic acid. 2-Phenylacetamide + H2O <=> Phenylacetic acid + Ammonia (R02540, EC 3.5.1.4). Catalysed by amidase: FPZ24_03920, FPZ24_06495.
- L-Phenylalanine <=> 2-Phenylacetamide. L-Phenylalanine + Oxygen <=> 2-Phenylacetamide + CO2 (R00698, EC 1.11.1.21). Catalysed by catalase-peroxidase: katG (FPZ24_12360).
- L-Phenylalanine <=> L-Tyrosine. Tetrahydrobiopterin + L-Phenylalanine + Oxygen <=> Dihydrobiopterin + L-Tyrosine + H2O (R01795, EC 1.14.16.1). Catalysed by phenylalanine-4-hydroxylase: FPZ24_01515.
- Mandelonitrile <=> Prunasin. Prunasin + H2O <=> Mandelonitrile + D-Glucose (R02558, EC 3.2.1.21). Catalysed by beta-glucosidase: FPZ24_15820; beta-glucosidase: FPZ24_00135, FPZ24_10420, FPZ24_14880, FPZ24_15075.
- Prunasin <=> Amygdalin. Prunasin + D-Glucose <=> Amygdalin + H2O (R02985, EC 3.2.1.21). Catalysed by beta-glucosidase: FPZ24_15820; beta-glucosidase: FPZ24_00135, FPZ24_10420, FPZ24_14880, FPZ24_15075.
- Quercetin <=> Isoquercitrin. Isoquercitrin + H2O <=> Quercetin + beta-D-Glucose (R13065, EC 3.2.1.21). Catalysed by beta-glucosidase: FPZ24_15820; beta-glucosidase: FPZ24_00135, FPZ24_10420, FPZ24_14880, FPZ24_15075.
- 4-Coumaryl alcohol <=> p-Hydroxyphenyl lignin (R04007, EC 1.11.1.21). Catalysed by catalase-peroxidase: katG.
- Coniferyl alcohol <=> Guaiacyl lignin (R02596, EC 1.11.1.21). Catalysed by catalase-peroxidase: katG.
- Sinapyl alcohol <=> Syringyl lignin (R03919, EC 1.11.1.21). Catalysed by catalase-peroxidase: katG.
- Itaconate <=> Itaconyl-CoA. ATP + Itaconate + CoA <=> ADP + Orthophosphate + Itaconyl-CoA (R02404, EC 6.2.1.5). Catalysed by succinyl-CoA synthetase alpha subunit: sucD; succinyl-CoA synthetase beta subunit: sucC.
- GTP <=> GMP. GTP + H2O <=> GMP + Diphosphate (R00426, EC 3.6.1.9). Catalysed by nucleoside triphosphate diphosphatase: mazG.
- GTP <=> Guanosine 3'-diphosphate 5'-triphosphate. ATP + GTP <=> AMP + Guanosine 3'-diphosphate 5'-triphosphate (R00429, EC 2.7.6.5). Catalysed by GTP diphosphokinase / guanosine-3',5'-bis(diphosphate) 3'-diphosphatase: FPZ24_01370.
- Guanosine 3'-diphosphate 5'-triphosphate <=> Guanosine 3',5'-bis(diphosphate). Guanosine 3'-diphosphate 5'-triphosphate + H2O <=> Guanosine 3',5'-bis(diphosphate) + Orthophosphate (R03409, EC 3.6.1.11, 3.6.1.40). Catalysed by exopolyphosphatase / guanosine-5'-triphosphate,3'-diphosphate pyrophosphatase: FPZ24_14695.
- Guanosine 3',5'-bis(diphosphate) <=> GDP. Guanosine 3',5'-bis(diphosphate) + H2O <=> GDP + Diphosphate (R00336, EC 3.1.7.2). Catalysed by GTP diphosphokinase / guanosine-3',5'-bis(diphosphate) 3'-diphosphatase: FPZ24_01370.
- GDP <=> GTP. GTP + Pyruvate <=> GDP + Phosphoenolpyruvate (R00430, EC 2.7.1.40). Catalysed by pyruvate kinase: pyk.
- GTP <=> 3',5'-Cyclic GMP. GTP <=> 3',5'-Cyclic GMP + Diphosphate (R00434, EC 4.6.1.1). Catalysed by adenylate cyclase: FPZ24_05625.
- dGTP <=> dGMP. dGTP + H2O <=> dGMP + Diphosphate (R01855, EC 3.6.1.-). Catalysed by XTP/dITP diphosphohydrolase: rdgB (FPZ24_13365).
- dGTP <=> Deoxyguanosine. dGTP + H2O <=> Deoxyguanosine + Triphosphate (R01856, EC 3.1.5.1). Catalysed by dGTPase: FPZ24_11145.
- Dihydrofolate <=> Folate. Dihydrofolate + NAD+ <=> Folate + NADH + H+ (R02235, EC 1.5.1.3). Catalysed by dihydrofolate reductase: FPZ24_12460.
- Folate <=> Tetrahydrofolate. Tetrahydrofolate + 2 NAD+ <=> Folate + 2 NADH + 2 H+ (R00937, EC 1.5.1.3). Catalysed by dihydrofolate reductase: FPZ24_12460.
- Folinic acid <=> 5,10-Methenyltetrahydrofolate. ATP + Folinic acid + H+ <=> ADP + Orthophosphate + 5,10-Methenyltetrahydrofolate (R02301, EC 6.3.3.2). Catalysed by 5-formyltetrahydrofolate cyclo-ligase: FPZ24_06550.
- Tetrahydrofolate <=> 10-Formyltetrahydrofolate. L-Methionyl-tRNA + 10-Formyltetrahydrofolate <=> Tetrahydrofolate + N-Formylmethionyl-tRNA (R03940, EC 2.1.2.9). Catalysed by methionyl-tRNA formyltransferase: FPZ24_08855, FPZ24_12140.
- Tetrahydrofolate <=> 5,10-Methenyltetrahydrofolate. 5'-Phosphoribosylglycinamide + 5,10-Methenyltetrahydrofolate + H2O <=> 5'-Phosphoribosyl-N-formylglycinamide + Tetrahydrofolate (R04326, EC 2.1.2.2). Catalysed by phosphoribosylglycinamide formyltransferase 1: FPZ24_08690.
- Folate <=> Tetrahydrofolate. Tetrahydrofolate + 2 NADP+ <=> Folate + 2 NADPH + 2 H+ (R00940, EC 1.5.1.3). Catalysed by dihydrofolate reductase: FPZ24_12460.
- Dihydrofolate <=> Folate. Dihydrofolate + NADP+ <=> Folate + NADPH + H+ (R02236, EC 1.5.1.3). Catalysed by dihydrofolate reductase: FPZ24_12460.
- Thiosulfate <=> Sulfite. Thiosulfate + Cyanide ion <=> Sulfite + Thiocyanate (R01931, EC 2.8.1.1). Catalysed by thiosulfate/3-mercaptopyruvate sulfurtransferase: FPZ24_03610.
- AMP <=> Adenine. AMP + H2O <=> Adenine + D-Ribose 5-phosphate (R00182, EC 3.2.2.4). Catalysed by AMP nucleosidase: FPZ24_09410.
- Adenosine <=> Adenine. Adenosine + Orthophosphate <=> Adenine + alpha-D-Ribose 1-phosphate (R01561, EC 2.4.2.1). Catalysed by purine-nucleoside/S-methyl-5'-thioadenosine phosphorylase / adenosine deaminase: pgeF.
- ATP <=> AMP. ATP + H2O <=> AMP + Diphosphate (R00087, EC 3.6.1.9). Catalysed by nucleoside triphosphate diphosphatase: mazG.
- ATP <=> 3',5'-Cyclic AMP. ATP <=> 3',5'-Cyclic AMP + Diphosphate (R00089, EC 4.6.1.1). Catalysed by adenylate cyclase: FPZ24_05625.
- dATP <=> dADP. dATP + Pyruvate <=> dADP + Phosphoenolpyruvate (R01138, EC 2.7.1.40). Catalysed by pyruvate kinase: pyk.
- dADP <=> dAMP. ATP + dAMP <=> ADP + dADP (R01547, EC 2.7.4.3). Catalysed by adenylate kinase: FPZ24_05815.
- Dimethyl sulfone <=> Methanesulfonic acid. Dimethyl sulfone + 2 Reduced FMN + 2 Oxygen <=> Methanesulfonic acid + Formaldehyde + 2 FMN + 2 H2O (R10203, EC 1.14.14.35). Catalysed by dimethylsulfone monooxygenase: FPZ24_01840.
- Methanesulfonic acid <=> Sulfite. Methanesulfonic acid + Reduced FMN + Oxygen <=> FMN + Sulfite + H2O + Formaldehyde (R10206, EC 1.14.14.34, 1.14.14.5). Catalysed by FMN reductase: FPZ24_16925.
- Methanethiol <=> Dimethyl sulfide. S-Adenosyl-L-methionine + Methanethiol <=> S-Adenosyl-L-homocysteine + Dimethyl sulfide (R11546, EC 2.1.1.334). Catalysed by methanethiol S-methyltransferase: FPZ24_04525.
- L-Methionine <=> Methanethiol. L-Methionine + H2O <=> Methanethiol + Ammonia + 2-Oxobutanoate (R00654, EC 4.4.1.11). Catalysed by methionine-gamma-lyase: FPZ24_14065.
- L-Methionine <=> L-Methionine S-oxide. L-Methionine + Thioredoxin disulfide + H2O <=> L-Methionine S-oxide + Thioredoxin (R02025, EC 1.8.4.14). Catalysed by L-methionine (R)-S-oxide reductase: FPZ24_05615.
- Cob(I)yrinate a,c diamide <=> Adenosyl cobyrinate a,c diamide. Cob(I)yrinate a,c diamide + ATP <=> Adenosyl cobyrinate a,c diamide + Triphosphate (R05220, EC 2.5.1.17). Catalysed by cob(I)alamin adenosyltransferase: FPZ24_01295.
- Hypoxanthine <=> Adenine. Adenine + H2O <=> Hypoxanthine + Ammonia (R01244, EC 3.5.4.2). Catalysed by adenine deaminase: FPZ24_08380.
- Dimethylallyl diphosphate <=> tRNA containing 6-isopentenyladenosine. Dimethylallyl diphosphate + tRNA adenine <=> Diphosphate + tRNA containing 6-isopentenyladenosine (R01122, EC 2.5.1.75). Catalysed by tRNA dimethylallyltransferase: miaA (FPZ24_07725).
- 3-Methyl-2-oxobutanoic acid <=> L-Valine. L-Valine + H2O + NAD+ <=> 3-Methyl-2-oxobutanoic acid + Ammonia + NADH + H+ (R01434, EC 1.4.1.9). Catalysed by leucine dehydrogenase: FPZ24_02040.
- 3-Methyl-2-oxobutanoic acid <=> [Dihydrolipoyllysine-residue (2-methylpropanoyl)transferase] S-(2-methylpropanoyl)dihydrolipoyllysine. 3-Methyl-2-oxobutanoic acid + Enzyme N6-(lipoyl)lysine <=> [Dihydrolipoyllysine-residue (2-methylpropanoyl)transferase] S-(2-methylpropanoyl)dihydrolipoyllysine + CO2 (R01701, EC 1.2.4.4). Catalysed by 2-oxoisovalerate dehydrogenase E1 component subunit alpha: FPZ24_00180; 2-oxoisovalerate dehydrogenase E1 component subunit beta: FPZ24_00175.
- 2-Oxobutanoate <=> 2-(alpha-Hydroxypropyl)thiamine diphosphate. 2-Oxobutanoate + Thiamin diphosphate <=> 2-(alpha-Hydroxypropyl)thiamine diphosphate + CO2 (R10996, EC 1.2.4.4). Catalysed by 2-oxoisovalerate dehydrogenase E1 component subunit alpha: FPZ24_00180; 2-oxoisovalerate dehydrogenase E1 component subunit beta: FPZ24_00175.
- 2-(alpha-Hydroxypropyl)thiamine diphosphate <=> Enzyme N6-(S-propyldihydrolipoyl)lysine. 2-(alpha-Hydroxypropyl)thiamine diphosphate + Enzyme N6-(lipoyl)lysine <=> Enzyme N6-(S-propyldihydrolipoyl)lysine + Thiamin diphosphate (R10997, EC 1.2.4.4). Catalysed by 2-oxoisovalerate dehydrogenase E1 component subunit alpha: FPZ24_00180; 2-oxoisovalerate dehydrogenase E1 component subunit beta: FPZ24_00175.
- (S)-3-Methyl-2-oxopentanoic acid <=> L-Isoleucine. L-Isoleucine + NAD+ + H2O <=> (S)-3-Methyl-2-oxopentanoic acid + Ammonia + NADH + H+ (R02196, EC 1.4.1.9). Catalysed by leucine dehydrogenase: FPZ24_02040.
- (S)-3-Methyl-2-oxopentanoic acid <=> [Dihydrolipoyllysine-residue (2-methylpropanoyl)transferase] S-(2-methylbutanoyl)dihydrolipoyllysine. (S)-3-Methyl-2-oxopentanoic acid + Enzyme N6-(lipoyl)lysine <=> [Dihydrolipoyllysine-residue (2-methylpropanoyl)transferase] S-(2-methylbutanoyl)dihydrolipoyllysine + CO2 (R04225, EC 1.2.4.4). Catalysed by 2-oxoisovalerate dehydrogenase E1 component subunit alpha: FPZ24_00180; 2-oxoisovalerate dehydrogenase E1 component subunit beta: FPZ24_00175.
- (S)-2-Methylbutanoyl-CoA <=> [Dihydrolipoyllysine-residue (2-methylpropanoyl)transferase] S-(2-methylbutanoyl)dihydrolipoyllysine. (S)-2-Methylbutanoyl-CoA + Enzyme N6-(dihydrolipoyl)lysine <=> CoA + [Dihydrolipoyllysine-residue (2-methylpropanoyl)transferase] S-(2-methylbutanoyl)dihydrolipoyllysine (R03174, EC 2.3.1.168). Catalysed by 2-oxoisovalerate dehydrogenase E2 component (dihydrolipoyl transacylase): FPZ24_00170.
- D-Fructose <=> D-Fructose 6-phosphate. ATP + D-Fructose <=> ADP + D-Fructose 6-phosphate (R00760, EC 2.7.1.4). Catalysed by fructokinase: FPZ24_11705.
- D-Fructose 1-phosphate <=> Glycerone phosphate. D-Fructose 1-phosphate <=> Glycerone phosphate + D-Glyceraldehyde (R02568, EC 4.1.2.13). Catalysed by fructose-bisphosphate aldolase, class I: FPZ24_06575.
- D-Mannose <=> D-Mannose 6-phosphate. Protein N(pi)-phospho-L-histidine + D-Mannose <=> Protein histidine + D-Mannose 6-phosphate (R02630, EC 2.7.1.191). Catalysed by mannose PTS system EIIA component: FPZ24_08805.
- beta-D-Glucose <=> beta-D-Glucose 6-phosphate. ATP + beta-D-Glucose <=> ADP + beta-D-Glucose 6-phosphate (R01600, EC 2.7.1.2). Catalysed by glucokinase: glk.
- CTP <=> CMP. CTP + H2O <=> CMP + Diphosphate (R00515, EC 3.6.1.9, 3.6.1.-). Catalysed by nucleoside triphosphate diphosphatase: mazG; nucleoside triphosphate pyrophosphatase: maf (FPZ24_12775).
- Cytidine <=> Uridine. Cytidine + H2O <=> Uridine + Ammonia (R01878, EC 3.5.4.5). Catalysed by cytidine deaminase: FPZ24_10130.
- CDP <=> CMP. ATP + CMP <=> ADP + CDP (R00512, EC 2.7.4.25). Catalysed by CMP/dCMP kinase: FPZ24_06100.
- dCTP <=> dUTP. dCTP + H2O <=> dUTP + Ammonia (R02325, EC 3.5.4.13). Catalysed by dCTP deaminase: FPZ24_10140.
- dUDP <=> dUMP. ATP + dUMP <=> ADP + dUDP (R02098, EC 2.7.4.9). Catalysed by dTMP kinase: FPZ24_08535.
- L-Serine <=> 5,10-Methylenetetrahydromethanopterin. L-Serine + 5,6,7,8-Tetrahydromethanopterin <=> 5,10-Methylenetetrahydromethanopterin + Glycine + H2O (R09099, EC 2.1.2.1). Catalysed by glycine hydroxymethyltransferase: FPZ24_16560.
- N-Acetyl-D-glucosamine <=> N-Acetyl-alpha-D-glucosamine 1-phosphate. N-Acetyl-D-glucosamine + ATP <=> N-Acetyl-alpha-D-glucosamine 1-phosphate + ADP (R08968, EC 2.7.1.162, 2.7.1.-). Catalysed by N-acetylmuramate 1-kinase: FPZ24_07935.
- Chitobiose <=> N-Acetyl-D-glucosamine. Chitobiose + H2O <=> 2 N-Acetyl-D-glucosamine (R00022, EC 3.2.1.52). Catalysed by beta-N-acetylhexosaminidase: FPZ24_11120; hexosaminidase: FPZ24_15860.
- Uroporphyrinogen I <=> Coproporphyrinogen I. Uroporphyrinogen I <=> Coproporphyrinogen I + 4 CO2 (R04972, EC 4.1.1.37). Catalysed by uroporphyrinogen decarboxylase: FPZ24_16390.
- Heme <=> Heme O. Heme + H2O + trans,trans-Farnesyl diphosphate <=> Heme O + Diphosphate (R07411, EC 2.5.1.141). Catalysed by heme o synthase: FPZ24_00660.
- Heme O <=> Heme A. Heme O + H2O + 2 Acceptor <=> Heme A + 2 Reduced acceptor (R07412, EC 1.17.99.9). Catalysed by heme a synthase: FPZ24_12430.
- L-Proline <=> Hydroxyproline. L-Proline + 2-Oxoglutarate + Oxygen <=> Hydroxyproline + Succinate + CO2 (R01252, EC 1.14.11.2). Catalysed by prolyl 4-hydroxylase: FPZ24_09830, FPZ24_11745.
- Hydroxyproline <=> L-1-Pyrroline-3-hydroxy-5-carboxylate. Hydroxyproline + NAD+ <=> L-1-Pyrroline-3-hydroxy-5-carboxylate + NADH + H+ (R03291, EC 1.5.1.2). Catalysed by pyrroline-5-carboxylate reductase: FPZ24_03985.
- Hydroxyproline <=> L-1-Pyrroline-3-hydroxy-5-carboxylate. Hydroxyproline + NADP+ <=> L-1-Pyrroline-3-hydroxy-5-carboxylate + NADPH + H+ (R03293, EC 1.5.1.2). Catalysed by pyrroline-5-carboxylate reductase: FPZ24_03985.
- UMP <=> UTP. UTP + H2O <=> UMP + Diphosphate (R00662, EC 3.6.1.9, 3.6.1.-). Catalysed by nucleoside triphosphate diphosphatase: mazG; nucleoside triphosphate pyrophosphatase: maf.
- Riboflavin <=> FMN. FMN + H2O <=> Riboflavin + Orthophosphate (R00548, EC 3.1.3.2). Catalysed by acid phosphatase (class A): FPZ24_09075, FPZ24_10810.
- Thiamin diphosphate <=> Thiamin triphosphate. Thiamin diphosphate + ADP <=> Thiamin triphosphate + AMP (R11319, EC 2.7.4.3). Catalysed by adenylate kinase: FPZ24_05815.
- Inositol 1-phosphate <=> myo-Inositol. Inositol 1-phosphate + H2O <=> myo-Inositol + Orthophosphate (R01185, EC 3.1.3.25). Catalysed by myo-inositol-1(or 4)-monophosphatase: FPZ24_06600, FPZ24_12680.
- Triacylated phosphatidyl-myo-inositol dimannoside <=> Triacylated phosphatidyl-myo-inositol trimannoside. GDP-D-mannose + Triacylated phosphatidyl-myo-inositol dimannoside <=> GDP + Triacylated phosphatidyl-myo-inositol trimannoside (R11994, EC 2.4.1.-). Catalysed by alpha-1,6-mannosyltransferase: FPZ24_10740.
- Menaquinone <=> Menaquinol. Menaquinone + H+ + NADH <=> Menaquinol + NAD+ (R02964, EC 1.6.5.2). Catalysed by NAD(P)H dehydrogenase (quinone): wrbA (FPZ24_04185).
- 2-Polyprenyl-6-methoxyphenol <=> 2-Polyprenyl-6-methoxy-1,4-benzoquinone. 2-Polyprenyl-6-methoxyphenol + Oxygen <=> 2-Polyprenyl-6-methoxy-1,4-benzoquinone + H2O (R08773, EC 1.14.13.-). Catalysed by 2-octaprenyl-6-methoxyphenol hydroxylase: FPZ24_16270.
- 2-Polyprenyl-6-methoxy-1,4-benzoquinone <=> 2-Polyprenyl-3-methyl-6-methoxy-1,4-benzoquinone. 2-Polyprenyl-6-methoxy-1,4-benzoquinone + S-Adenosyl-L-methionine <=> 2-Polyprenyl-3-methyl-6-methoxy-1,4-benzoquinone + S-Adenosyl-L-homocysteine (R08774). Catalysed by demethylmenaquinone methyltransferase / 2-methoxy-6-polyprenyl-1,4-benzoquinol methylase: FPZ24_05385.
- 2-Polyprenyl-3-methyl-6-methoxy-1,4-benzoquinone <=> 2-Polyprenyl-3-methyl-5-hydroxy-6-methoxy-1,4-benzoquinone. 2-Polyprenyl-3-methyl-6-methoxy-1,4-benzoquinone + Reduced acceptor + Oxygen <=> 2-Polyprenyl-3-methyl-5-hydroxy-6-methoxy-1,4-benzoquinone + Acceptor + H2O (R08775, EC 1.14.13.-). Catalysed by 3-demethoxyubiquinol 3-hydroxylase: FPZ24_16075.
- Links Ubiquinol and Ubiquinone. 2 Ubiquinol + Oxygen + 4 H+ <=> 2 Ubiquinone + 2 H2O + 4 H+ (R11325, EC 7.1.1.7). Catalysed by cytochrome bd ubiquinol oxidase subunit I: FPZ24_12700; cytochrome bd ubiquinol oxidase subunit II: cydB (FPZ24_12705).
- Links Ubiquinol and Ubiquinone. 2 Ubiquinol + Oxygen + 8 H+ <=> 2 Ubiquinone + 2 H2O + 8 H+ (R11335, EC 7.1.1.3). Catalysed by cytochrome o ubiquinol oxidase subunit II: cyoA (FPZ24_12030); cytochrome o ubiquinol oxidase subunit I: cyoB (FPZ24_12035).
- meso-2,6-Diaminoheptanedioate <=> UDP-N-acetylmuramoyl-L-alanyl-gamma-D-glutamyl-meso-2,6-diaminopimelate. ATP + UDP-N-acetylmuramoyl-L-alanyl-D-glutamate + meso-2,6-Diaminoheptanedioate <=> ADP + Orthophosphate + UDP-N-acetylmuramoyl-L-alanyl-gamma-D-glutamyl-meso-2,6-diaminopimelate (R02788, EC 6.3.2.13). Catalysed by UDP-N-acetylmuramoyl-L-alanyl-D-glutamate--2,6-diaminopimelate ligase: FPZ24_11210.
- UDP-N-acetylmuramoyl-L-alanyl-gamma-D-glutamyl-meso-2,6-diaminopimelate <=> UDP-N-acetylmuramoyl-L-alanyl-D-glutamyl-6-carboxy-L-lysyl-D-alanyl-D-alanine. ATP + UDP-N-acetylmuramoyl-L-alanyl-gamma-D-glutamyl-meso-2,6-diaminopimelate + D-Alanyl-D-alanine <=> ADP + Orthophosphate + UDP-N-acetylmuramoyl-L-alanyl-D-glutamyl-6-carboxy-L-lysyl-D-alanyl-D-alanine (R04617, EC 6.3.2.10). Catalysed by UDP-N-acetylmuramoyl-tripeptide--D-alanyl-D-alanine ligase: FPZ24_11205.
- UDP-N-acetylmuramoyl-L-alanyl-D-glutamyl-6-carboxy-L-lysyl-D-alanyl-D-alanine <=> Undecaprenyl-diphospho-N-acetylmuramoyl-L-alanyl-D-glutamyl-meso-2,6-diaminopimeloyl-D-alanyl-D-alanine. UDP-N-acetylmuramoyl-L-alanyl-D-glutamyl-6-carboxy-L-lysyl-D-alanyl-D-alanine + di-trans,poly-cis-Undecaprenyl phosphate <=> UMP + Undecaprenyl-diphospho-N-acetylmuramoyl-L-alanyl-D-glutamyl-meso-2,6-diaminopimeloyl-D-alanyl-D-alanine (R05630, EC 2.7.8.13). Catalysed by phospho-N-acetylmuramoyl-pentapeptide-transferase: FPZ24_11200.
- Undecaprenyl-diphospho-N-acetylmuramoyl-L-alanyl-D-glutamyl-meso-2,6-diaminopimeloyl-D-alanyl-D-alanine <=> Undecaprenyl-diphospho-N-acetylmuramoyl-(N-acetylglucosamine)-L-alanyl-D-glutamyl-meso-2,6-diaminopimeloyl-D-alanyl-D-alanine. Undecaprenyl-diphospho-N-acetylmuramoyl-L-alanyl-D-glutamyl-meso-2,6-diaminopimeloyl-D-alanyl-D-alanine + UDP-N-acetyl-alpha-D-glucosamine <=> Undecaprenyl-diphospho-N-acetylmuramoyl-(N-acetylglucosamine)-L-alanyl-D-glutamyl-meso-2,6-diaminopimeloyl-D-alanyl-D-alanine + UDP (R05032, EC 2.4.1.227). Catalysed by UDP-N-acetylglucosamine--N-acetylmuramyl-(pentapeptide) pyrophosphoryl-undecaprenol N-acetylglucosamine transferase: murG (FPZ24_11185).
- UDP-glucose <=> D-Glucose 1-phosphate. UDP-glucose + H2O <=> UMP + D-Glucose 1-phosphate (R00287, EC 3.6.1.9). Catalysed by nucleoside triphosphate diphosphatase: mazG.
- Sucrose <=> D-Glucose + D-Fructose. Sucrose + H2O <=> D-Fructose + D-Glucose (R00801, EC 3.2.1.20). Catalysed by alpha-glucosidase: FPZ24_04720, FPZ24_06325, FPZ24_06330, FPZ24_12835.
- alpha,alpha-Trehalose <=> D-Glucose. alpha,alpha-Trehalose + H2O <=> 2 D-Glucose (R00010, EC 3.2.1.28). Catalysed by alpha,alpha-trehalase: treF (FPZ24_10480).
- Cellobiose <=> D-Glucose. Cellobiose + H2O <=> 2 D-Glucose (R00306, EC 3.2.1.21). Catalysed by beta-glucosidase: FPZ24_15820; beta-glucosidase: FPZ24_00135, FPZ24_10420, FPZ24_14880, FPZ24_15075.
- Cellodextrin <=> Cellobiose. Cellodextrin + (n-2) H2O <=> (n-2) D-Glucose + Cellobiose (R02887, EC 3.2.1.21). Catalysed by beta-glucosidase: FPZ24_15820; beta-glucosidase: FPZ24_00135, FPZ24_10420, FPZ24_14880, FPZ24_15075.
- beta-D-Glucoside <=> D-Glucose. beta-D-Glucoside + H2O <=> D-Glucose + ROH (R03527, EC 3.2.1.21). Catalysed by beta-glucosidase: FPZ24_15820; beta-glucosidase: FPZ24_00135, FPZ24_10420, FPZ24_14880, FPZ24_15075.
- D-Glucuronolactone <=> D-Glucarate. D-Glucuronolactone + NAD+ + 2 H2O <=> D-Glucarate + NADH + H+ (R02957, EC 1.2.1.3). Catalysed by aldehyde dehydrogenase (NAD+): FPZ24_02960.
- Indole-3-acetaldehyde <=> Indole-3-acetate. Indole-3-acetaldehyde + NAD+ + H2O <=> Indole-3-acetate + NADH + H+ (R02678, EC 1.2.1.3). Catalysed by aldehyde dehydrogenase (NAD+): FPZ24_02960.
- (Indol-3-yl)acetamide <=> Indole-3-acetate. (Indol-3-yl)acetamide + H2O <=> Indole-3-acetate + Ammonia (R03096, EC 3.5.1.4). Catalysed by amidase: FPZ24_03920, FPZ24_06495.
- L-Formylkynurenine <=> Formylanthranilate. L-Formylkynurenine + H2O <=> Formylanthranilate + L-Alanine (R03936, EC 3.7.1.3). Catalysed by kynureninase: kynU.
- Anthranilate <=> L-Kynurenine. L-Kynurenine + H2O <=> Anthranilate + L-Alanine (R00987, EC 3.7.1.3). Catalysed by kynureninase: kynU.
- 3-Hydroxyanthranilate <=> Cinnavalininate. 2 3-Hydroxyanthranilate + 4 Oxygen <=> Cinnavalininate + 2 Superoxide + 2 Hydrogen peroxide + 2 H+ (R02670, EC 1.11.1.21, 1.11.1.6). Catalysed by catalase: FPZ24_11910; catalase-peroxidase: katG.
- Nicotinate D-ribonucleotide <=> Deamino-NAD+. Deamino-NAD+ + H2O <=> AMP + Nicotinate D-ribonucleotide (R03004, EC 3.6.1.22, 3.6.1.9). Catalysed by NAD+ diphosphatase: nudC (FPZ24_16170); nucleoside triphosphate diphosphatase: mazG.
- NAD+ <=> NADP+. ATP + NAD+ <=> ADP + NADP+ (R00104, EC 2.7.1.23). Catalysed by NAD+ kinase: FPZ24_09315.
- NAD+ <=> Nicotinamide. NAD+ + Histone N6-acetyl-L-lysine + H2O <=> Nicotinamide + Histone-L-lysine + O-Acetyl-ADP-ribose + H+ (R10633, EC 2.3.1.286). Catalysed by NAD-dependent protein deacetylase/lipoamidase: FPZ24_01050.
- NAD+ <=> Nicotinamide. NAD+ + Protein N6-acetyl-L-lysine + H2O <=> Nicotinamide + Protein lysine + O-Acetyl-ADP-ribose + H+ (R10634, EC 2.3.1.286). Catalysed by NAD-dependent protein deacetylase/lipoamidase: FPZ24_01050.
- NAD+ <=> NADP+. NADPH + NAD+ + H+ <=> NADP+ + NADH + H+ (R13176, EC 7.1.1.1). Catalysed by proton-translocating NAD(P)+ transhydrogenase subunit alpha: FPZ24_15520, FPZ24_15525; proton-translocating NAD(P)+ transhydrogenase subunit beta: FPZ24_15515.
- dGDP <=> dGTP. dGTP + Pyruvate <=> dGDP + Phosphoenolpyruvate (R01858, EC 2.7.1.40). Catalysed by pyruvate kinase: pyk.
- dGDP <=> dGMP. ATP + dGMP <=> ADP + dGDP (R02090, EC 2.7.4.8). Catalysed by guanylate kinase: FPZ24_03410.
- dCDP <=> dCMP. ATP + dCMP <=> ADP + dCDP (R01665, EC 2.7.4.25). Catalysed by CMP/dCMP kinase: FPZ24_06100.
- 4-Methyl-2-oxopentanoate <=> L-Leucine. L-Leucine + H2O + NAD+ <=> 4-Methyl-2-oxopentanoate + Ammonia + NADH + H+ (R01088, EC 1.4.1.9). Catalysed by leucine dehydrogenase: FPZ24_02040.
- Links Enzyme N6-(lipoyl)lysine + 4-Methyl-2-oxopentanoate and [Dihydrolipoyllysine-residue (2-methylpropanoyl)transferase] S-(3-methylbutanoyl)dihydrolipoyllysine. 4-Methyl-2-oxopentanoate + Enzyme N6-(lipoyl)lysine <=> [Dihydrolipoyllysine-residue (2-methylpropanoyl)transferase] S-(3-methylbutanoyl)dihydrolipoyllysine + CO2 (R01702, EC 1.2.4.4). Catalysed by 2-oxoisovalerate dehydrogenase E1 component subunit alpha: FPZ24_00180; 2-oxoisovalerate dehydrogenase E1 component subunit beta: FPZ24_00175.
- L-Alanine <=> Pyruvate. L-Alanine + NAD+ + H2O <=> Pyruvate + Ammonia + NADH + H+ (R00396, EC 1.4.1.1). Catalysed by alanine dehydrogenase: ald (FPZ24_09715).
- L-Alanine <=> D-Alanine (R00401, EC 5.1.1.1). Catalysed by alanine racemase: FPZ24_01800.
- 4-Guanidinobutanamide <=> 4-Guanidinobutanoate. 4-Guanidinobutanamide + H2O <=> 4-Guanidinobutanoate + Ammonia (R03180, EC 3.5.1.4). Catalysed by amidase: FPZ24_03920, FPZ24_06495.
- Indole <=> L-Tryptophan. L-Serine + Indole <=> L-Tryptophan + H2O (R00674, EC 4.2.1.20). Catalysed by tryptophan synthase alpha chain: FPZ24_07290; tryptophan synthase beta chain: trpB.
- Pyridoxal phosphate <=> Pyridoxamine phosphate. Pyridoxamine phosphate + H2O + Oxygen <=> Pyridoxal phosphate + Ammonia + Hydrogen peroxide (R00277, EC 1.4.3.5). Catalysed by pyridoxamine 5'-phosphate oxidase: pdxH.
- D-Gluconic acid <=> D-Glucono-1,5-lactone. D-Glucono-1,5-lactone + H2O <=> D-Gluconic acid (R01519, EC 3.1.1.17). Catalysed by gluconolactonase: FPZ24_10265.
- D-Glucono-1,5-lactone <=> D-Glucose. D-Glucose + Ubiquinone <=> D-Glucono-1,5-lactone + Ubiquinol (R06620, EC 1.1.5.2). Catalysed by quinoprotein glucose dehydrogenase: FPZ24_04740.
- 2-Dehydro-3-deoxy-D-gluconate <=> (4S)-4,6-Dihydroxy-2,5-dioxohexanoate. 2-Dehydro-3-deoxy-D-gluconate + NAD+ <=> (4S)-4,6-Dihydroxy-2,5-dioxohexanoate + NADH + H+ (R01542, EC 1.1.1.127). Catalysed by 2-dehydro-3-deoxy-D-gluconate 5-dehydrogenase: kduD (FPZ24_10610).
- O-Phospho-L-serine <=> L-Cysteine. O-Phospho-L-serine + Hydrogen sulfide <=> L-Cysteine + Orthophosphate (R07274, EC 2.5.1.47). Catalysed by cysteine synthase: cysK, FPZ24_11240.
- Tryptamine <=> Indole-3-acetaldehyde. Tryptamine + H2O + Oxygen <=> Indole-3-acetaldehyde + Ammonia + Hydrogen peroxide (R02173, EC 1.4.3.4). Catalysed by monoamine oxidase: FPZ24_14360.
- Thymidine <=> dTMP. ATP + Thymidine <=> ADP + dTMP (R01567, EC 2.7.1.21). Catalysed by thymidine kinase: FPZ24_00850.
- dTTP <=> dTMP. dTTP + H2O <=> dTMP + Diphosphate (R11323, EC 3.6.1.9, 3.6.1.-). Catalysed by nucleoside triphosphate diphosphatase: mazG; nucleoside triphosphate pyrophosphatase: maf.
- 3-Hydroxypimeloyl-CoA <=> 3-Oxopimeloyl-CoA. 3-Hydroxypimeloyl-CoA + NAD+ <=> 3-Oxopimeloyl-CoA + NADH + H+ (R05305, EC 1.1.1.35). Catalysed by 3-hydroxyacyl-CoA dehydrogenase: FPZ24_06500.
- 3-Oxopimeloyl-CoA <=> Glutaryl-CoA. 3-Oxopimeloyl-CoA + CoA <=> Glutaryl-CoA + Acetyl-CoA (R05586, EC 2.3.1.16). Catalysed by acetyl-CoA acyltransferase: FPZ24_02855, FPZ24_05945.
- Biotin <=> Biotinyl-5'-AMP. ATP + Biotin <=> Diphosphate + Biotinyl-5'-AMP (R01074, EC 6.3.4.15). Catalysed by BirA family transcriptional regulator, biotin operon repressor / biotin---[acetyl-CoA-carboxylase] ligase: FPZ24_06705.
- Biotinyl-5'-AMP <=> Holo-[carboxylase]. Biotinyl-5'-AMP + Apo-[carboxylase] <=> AMP + Holo-[carboxylase] (R05145, EC 6.3.4.15). Catalysed by BirA family transcriptional regulator, biotin operon repressor / biotin---[acetyl-CoA-carboxylase] ligase: FPZ24_06705.
- HCO3- <=> CO2. HCO3- + H+ <=> CO2 + H2O (R10092, EC 4.2.1.1). Catalysed by carbonic anhydrase: FPZ24_08630, FPZ24_15120.
- Starch <=> Dextrin. Starch <=> Dextrin + Maltose (R02112, EC 3.2.1.1). Catalysed by alpha-amylase: FPZ24_05915.
- Maltodextrin <=> Maltose. Maltodextrin + H2O <=> Maltose (R11262, EC 3.2.1.1). Catalysed by alpha-amylase: FPZ24_05915.
- Maltose <=> D-Glucose. Maltose + H2O <=> 2 D-Glucose (R00028, EC 3.2.1.20). Catalysed by alpha-glucosidase: FPZ24_04720, FPZ24_06325, FPZ24_06330, FPZ24_12835.
- Tetrahydrobiopterin <=> 4a-Hydroxytetrahydrobiopterin. L-Phenylalanine + Tetrahydrobiopterin + Oxygen <=> L-Tyrosine + 4a-Hydroxytetrahydrobiopterin (R07211, EC 1.14.16.1). Catalysed by phenylalanine-4-hydroxylase: FPZ24_01515.
- 4a-Hydroxytetrahydrobiopterin <=> Dihydrobiopterin. 4a-Hydroxytetrahydrobiopterin <=> Dihydrobiopterin + H2O (R04734, EC 4.2.1.96). Catalysed by 4a-hydroxytetrahydrobiopterin dehydratase: FPZ24_00705.
- Tetrahydrobiopterin <=> 7,8-Dihydrobiopterin. Tetrahydrobiopterin + NADP+ <=> 7,8-Dihydrobiopterin + NADPH + H+ (R11765, EC 1.5.1.3). Catalysed by dihydrofolate reductase: FPZ24_12460.
- Naringenin <=> Naringenin 7-O-beta-D-glucoside. Naringenin 7-O-beta-D-glucoside + H2O <=> Naringenin + beta-D-Glucose (R13081, EC 3.2.1.21). Catalysed by beta-glucosidase: FPZ24_15820; beta-glucosidase: FPZ24_00135, FPZ24_10420, FPZ24_14880, FPZ24_15075.
- Tyramine <=> 4-Hydroxyphenylacetaldehyde. Tyramine + H2O + Oxygen <=> 4-Hydroxyphenylacetaldehyde + Ammonia + Hydrogen peroxide (R02382, EC 1.4.3.4). Catalysed by monoamine oxidase: FPZ24_14360.
- (S)-4-Hydroxymandelonitrile <=> Dhurrin. Dhurrin + H2O <=> (S)-4-Hydroxymandelonitrile + beta-D-Glucose (R10035, EC 3.2.1.21). Catalysed by beta-glucosidase: FPZ24_15820; beta-glucosidase: FPZ24_00135, FPZ24_10420, FPZ24_14880, FPZ24_15075.
- Reduced FMN <=> FMN. Reduced FMN + NADP+ <=> FMN + NADPH + H+ (R05706, EC 1.5.1.38). Catalysed by FMN reductase: FPZ24_16925.
- S-(Hydroxymethyl)glutathione <=> S-Formylglutathione. S-(Hydroxymethyl)glutathione + NAD+ <=> S-Formylglutathione + NADH + H+ (R06983, EC 1.1.1.284). Catalysed by S-(hydroxymethyl)glutathione dehydrogenase / alcohol dehydrogenase: FPZ24_06445, FPZ24_07640.
- S-Formylglutathione <=> Formate. S-Formylglutathione + H2O <=> Formate + Glutathione (R00527, EC 3.1.2.12). Catalysed by S-formylglutathione hydrolase: fghA (FPZ24_07655).
- Molybdoenzyme molybdenum cofactor <=> Cytidylyl molybdenum cofactor. Molybdoenzyme molybdenum cofactor + CTP <=> Cytidylyl molybdenum cofactor + Diphosphate (R11582, EC 2.7.7.76). Catalysed by molybdenum cofactor cytidylyltransferase: FPZ24_10705.
